ECOR71_model (tsuruubi/ECORMA): Murein Recycling
Organism: an organism or community that the file does not name
38 reactions and 49 genes.
The model file names no subsystems; reactions are grouped by the subsystem or pathway that their identifiers have in BiGG, VMH, KEGG or MetaCyc, so a group may be only a fragment of its pathway.

- D-Alanyl-D-alanine + H2O => 2 D-Alanine in the cytosol. D-alanine-D-alanine dipeptidase (EC 3.4.13.22), encoded by ECOR71_cds_1927.
- H2O + Two disacharide linked murein units, tripeptide crosslinked tetrapeptide (A2pm->D-ala) (middle of chain) => Two linked disacharide tetrapeptide and tripeptide murein units (uncrosslinked, middle of chain) in the periplasm. Murein D,D-endopeptidase (murein3px4p) (periplasm), encoded by ECOR71_cds_0650 or ECOR71_cds_0859 or ECOR71_cds_1507 or ECOR71_cds_1553 or ECOR71_cds_1985 or ECOR71_cds_2122 or ECOR71_cds_2899.
- Two linked disacharide tetrapeptide and tripeptide murein units (uncrosslinked, middle of chain) => N-Acetyl-D-glucosamine(anhydrous)N-Acetylmuramyl-tripeptide + N-Acetyl-D-glucosamine(anhydrous)N-Acetylmuramyl-tetrapeptide in the periplasm. Murein lytic transglycosylase (murein4p3p) (periplasm), encoded by ECOR71_cds_0144 or ECOR71_cds_0328 or ECOR71_cds_0569 or ECOR71_cds_1454 or ECOR71_cds_2436 or ECOR71_cds_2675 or ECOR71_cds_3110 or ECOR71_cds_3952 or ECOR71_cds_4277.
- N-Acetyl-D-glucosamine(anhydrous)N-Acetylmuramyl-tripeptide + H2O => L-alanine-D-glutamate-meso-2,6-diaminoheptanedioate + N-Acetyl-D-glucosamine(anhydrous)N-Acetylmuramic acid in the periplasm. N-Acetyl-D-glucosamine(anhydrous)N-Acetylmuramyl-tripeptide amidase (periplasm), encoded by ECOR71_cds_0327 or ECOR71_cds_0992 or ECOR71_cds_1294 or ECOR71_cds_1334.
- L-alanine-D-glutamate-meso-2,6-diaminoheptanedioate [periplasm] + ATP [cytosol] + H2O [cytosol] => L-alanine-D-glutamate-meso-2,6-diaminoheptanedioate [cytosol] + ADP [cytosol] + H+ [cytosol] + Phosphate [cytosol]. Tripeptide (LalaDgluMdap) transport via ABC system (periplasm), encoded by ECOR71_cds_1073 or (ECOR71_cds_1555 and ECOR71_cds_1556 and ECOR71_cds_1557 and ECOR71_cds_1558) or (ECOR71_cds_3225 and ECOR71_cds_3226 and ECOR71_cds_3227 and ECOR71_cds_3228) or (ECOR71_cds_3225 and ECOR71_cds_3226 and ECOR71_cds_3227 and ECOR71_cds_3228 and ECOR71_cds_3229) or (ECOR71_cds_3225 and ECOR71_cds_3226 and ECOR71_cds_3227 and ECOR71_cds_3228 and ECOR71_cds_3680).
- L-alanine-D-glutamate-meso-2,6-diaminoheptanedioate + H2O => Meso-2,6-Diaminoheptanedioate + L-alanine-D-glutamate in the cytosol. L-alanyl-gamma-D-glutamyl-meso-diaminopimelate hydrolase, encoded by ECOR71_cds_3677.
- L-alanine-D-glutamate <=> L-alanine-L-glutamate in the cytosol. L-alanyl-gamma-glutamate epimerase (EC 5.1.1.20), encoded by ECOR71_cds_3676.
- L-alanine-L-glutamate + H2O => L-Alanine + L-Glutamate in the cytosol. L-alanyl-gamma-L-glutamate peptidase (EC 3.4.13.18), encoded by ECOR71_cds_4079.
- L-alanine-D-glutamate-meso-2,6-diaminoheptanedioate + ATP + UDP-N-acetylmuramate => ADP + H+ + Phosphate + UDP-N-acetylmuramoyl-L-alanyl-D-gamma-glutamyl-meso-2,6-diaminopimelate in the cytosol. UDP-N-acetylmuramate:L-alanyl-gamma-D-glutamyl-meso-diaminopimelate ligase, encoded by ECOR71_cds_3923.
- N-Acetyl-D-glucosamine(anhydrous)N-Acetylmuramic acid [periplasm] + H+ [periplasm] => N-Acetyl-D-glucosamine(anhydrous)N-Acetylmuramic acid [cytosol] + H+ [cytosol]. GlcNAc-anhMurNAc transport in via proton symport (periplasm), encoded by ECOR71_cds_2323.
- N-Acetyl-D-glucosamine(anhydrous)N-Acetylmuramic acid + H2O => N-Acetyl-D-glucosamine + 1,6-anhydrous-N-Acetylmuramate in the cytosol. N-Acetyl-D-glucosamine(anhydrous)N-Acetylmuramyl beta -1,4-N-acetylglucosaminidase, encoded by ECOR71_cds_2685.
- N-Acetyl-D-glucosamine + ATP => N-Acetyl-D-glucosamine 6-phosphate + ADP + H+ in the cytosol. N-acetylglucosamine kinase (EC 2.7.1.59), encoded by ECOR71_cds_2698.
- 1,6-anhydrous-N-Acetylmuramate + ATP + H2O => N-acetylmuramate 6-phosphate + ADP + H+ in the cytosol. 1,6-anhydrous-N-Acetylmuramate kinase, encoded by ECOR71_cds_0635.
- N-Acetyl-D-glucosamine(anhydrous)N-Acetylmuramyl-tripeptide [periplasm] + H+ [periplasm] => N-Acetyl-D-glucosamine(anhydrous)N-Acetylmuramyl-tripeptide [cytosol] + H+ [cytosol]. GlcNAc-anhMurNAc tripeptide transport in via proton symport (periplasm), encoded by ECOR71_cds_2323.
- N-Acetyl-D-glucosamine(anhydrous)N-Acetylmuramyl-tripeptide + H2O => L-alanine-D-glutamate-meso-2,6-diaminoheptanedioate + N-Acetyl-D-glucosamine(anhydrous)N-Acetylmuramic acid in the cytosol. N-Acetyl-D-glucosamine(anhydrous)N-Acetylmuramyl-tripeptide amidase, encoded by ECOR71_cds_0452.
- N-Acetyl-D-glucosamine(anhydrous)N-Acetylmuramyl-tripeptide + H2O => N-Acetyl-D-glucosamine + 1,6-anhydrous-N-Acetylmuramyl-tripeptide in the cytosol. N-Acetyl-D-glucosamine(anhydrous)N-Acetylmuramyl-tripeptide beta -1,4-N-acetylglucosaminidase, encoded by ECOR71_cds_2685.
- 1,6-anhydrous-N-Acetylmuramyl-tripeptide + H2O => L-alanine-D-glutamate-meso-2,6-diaminoheptanedioate + 1,6-anhydrous-N-Acetylmuramate in the cytosol. Anhydrous-N-Acetylmuramyl-tripeptide amidase, encoded by ECOR71_cds_0452.
- N-Acetyl-D-glucosamine(anhydrous)N-Acetylmuramyl-tetrapeptide + H2O => L-alanine-D-glutamate-meso-2,6-diaminoheptanedioate-D-alanine + N-Acetyl-D-glucosamine(anhydrous)N-Acetylmuramic acid in the periplasm. N-Acetyl-D-glucosamine(anhydrous)N-Acetylmuramyl-tetrapeptide amidase (periplasm), encoded by ECOR71_cds_0327 or ECOR71_cds_0992 or ECOR71_cds_1294 or ECOR71_cds_1334.
- L-alanine-D-glutamate-meso-2,6-diaminoheptanedioate-D-alanine + H2O => L-alanine-D-glutamate-meso-2,6-diaminoheptanedioate + D-Alanine in the periplasm. Tetrapeptide L,D-carboxypeptidase (periplasm), encoded by ECOR71_cds_1553.
- L-alanine-D-glutamate-meso-2,6-diaminoheptanedioate-D-alanine [periplasm] + ATP [cytosol] + H2O [cytosol] => L-alanine-D-glutamate-meso-2,6-diaminoheptanedioate-D-alanine [cytosol] + ADP [cytosol] + H+ [cytosol] + Phosphate [cytosol]. Tetrapeptide (LalaDgluMdapDala) transport via ABC system (periplasm), encoded by ECOR71_cds_1073 or (ECOR71_cds_1555 and ECOR71_cds_1556 and ECOR71_cds_1557 and ECOR71_cds_1558) or (ECOR71_cds_3225 and ECOR71_cds_3226 and ECOR71_cds_3227 and ECOR71_cds_3228) or (ECOR71_cds_0073 and ECOR71_cds_3225 and ECOR71_cds_3226 and ECOR71_cds_3227 and ECOR71_cds_3228) or (ECOR71_cds_3225 and ECOR71_cds_3226 and ECOR71_cds_3227 and ECOR71_cds_3228 and ECOR71_cds_3229).
- L-alanine-D-glutamate-meso-2,6-diaminoheptanedioate-D-alanine + H2O => L-alanine-D-glutamate-meso-2,6-diaminoheptanedioate + D-Alanine in the cytosol. Tetrapeptide L,D-carboxypeptidase, encoded by ECOR71_cds_3108.
- L-alanine-D-glutamate-meso-2,6-diaminoheptanedioate-D-alanine + ATP + UDP-N-acetylmuramate => ADP + H+ + Phosphate + UDP-N-acetylmuramoyl-L-alanyl-D-gamma-glutamyl-meso-2,6-diaminopimelate-D-alanine in the cytosol. UDP-N-acetylmuramate:L-alanyl-gamma-D-glutamyl-meso-diaminopimelate-D-alanine ligase, encoded by ECOR71_cds_3923.
- H2O + UDP-N-acetylmuramoyl-L-alanyl-D-gamma-glutamyl-meso-2,6-diaminopimelate-D-alanine => D-Alanine + UDP-N-acetylmuramoyl-L-alanyl-D-gamma-glutamyl-meso-2,6-diaminopimelate in the cytosol. UDP-N-acetylmuramoyl-L-alanyl-D-gamma-glutamyl-meso-2,6-diaminopimelate-D-alanine L,D-carboxypeptidase, encoded by ECOR71_cds_3108.
- N-Acetyl-D-glucosamine(anhydrous)N-Acetylmuramyl-tetrapeptide + H2O => D-Alanine + N-Acetyl-D-glucosamine(anhydrous)N-Acetylmuramyl-tripeptide in the periplasm. N-Acetyl-D-glucosamine(anhydrous)N-Acetylmuramyl-tetrapeptide L,D-carboxypeptidase (periplasmic), encoded by ECOR71_cds_1553.
- N-Acetyl-D-glucosamine(anhydrous)N-Acetylmuramyl-tetrapeptide [periplasm] + H+ [periplasm] => N-Acetyl-D-glucosamine(anhydrous)N-Acetylmuramyl-tetrapeptide [cytosol] + H+ [cytosol]. GlcNAc-anhMurNAc tetrapeptide transport in via proton symport (periplasm), encoded by ECOR71_cds_2323.
- N-Acetyl-D-glucosamine(anhydrous)N-Acetylmuramyl-tetrapeptide + H2O => L-alanine-D-glutamate-meso-2,6-diaminoheptanedioate-D-alanine + N-Acetyl-D-glucosamine(anhydrous)N-Acetylmuramic acid in the cytosol. N-Acetyl-D-glucosamine(anhydrous)N-Acetylmuramyl-tetrapeptide amidase, encoded by ECOR71_cds_0452.
- N-Acetyl-D-glucosamine(anhydrous)N-Acetylmuramyl-tetrapeptide + H2O => D-Alanine + N-Acetyl-D-glucosamine(anhydrous)N-Acetylmuramyl-tripeptide in the cytosol. N-Acetyl-D-glucosamine(anhydrous)N-Acetylmuramyl-tetrapeptide L,D-carboxypeptidase, encoded by ECOR71_cds_3108.
- N-Acetyl-D-glucosamine(anhydrous)N-Acetylmuramyl-tetrapeptide + H2O => N-Acetyl-D-glucosamine + 1,6-anhydrous-N-Acetylmuramyl-tetrapeptide in the cytosol. N-Acetyl-D-glucosamine(anhydrous)N-Acetylmuramyl-tetrapeptide beta -1,4-N-acetylglucosaminidase, encoded by ECOR71_cds_2685.
- 1,6-anhydrous-N-Acetylmuramyl-tetrapeptide + H2O => L-alanine-D-glutamate-meso-2,6-diaminoheptanedioate-D-alanine + 1,6-anhydrous-N-Acetylmuramate in the cytosol. Anhydrous-N-Acetylmuramyl-tetrapeptide amidase, encoded by ECOR71_cds_0452.
- 1,6-anhydrous-N-Acetylmuramyl-tetrapeptide + H2O => D-Alanine + 1,6-anhydrous-N-Acetylmuramyl-tripeptide in the cytosol. Anhydrous-N-Acetylmuramyl-tetrapeptide L,D-carboxypeptidase, encoded by ECOR71_cds_3108.
- H2O + Two disacharide linked murein units, pentapeptide crosslinked tetrapeptide (A2pm->D-ala) (middle of chain) => Two linked disacharide pentapeptide and tetrapeptide murein units (uncrosslinked, middle of chain) in the periplasm. Murein D,D-endopeptidase (murein5px4p) (periplasm), encoded by ECOR71_cds_0650 or ECOR71_cds_0859 or ECOR71_cds_1507 or ECOR71_cds_1553 or ECOR71_cds_1985 or ECOR71_cds_2122 or ECOR71_cds_2899.
- H2O + Three disacharide linked murein units (tetrapeptide crosslinked tetrapeptide (A2pm->D-ala) & tetrapeptide corsslinked tetrapeptide (A2pm->D-ala)) (middle of chain) => Three disacharide linked murein units (tetrapeptide crosslinked tetrapeptide (A2pm->D-ala), one uncrosslinked tetrapaptide) (middle of chain) in the periplasm. Murein D,D-endopeptidase (murein4px4px4p) (periplasm), encoded by ECOR71_cds_0650 or ECOR71_cds_0859 or ECOR71_cds_1507 or ECOR71_cds_1553 or ECOR71_cds_1985 or ECOR71_cds_2122 or ECOR71_cds_2899.
- Three disacharide linked murein units (tetrapeptide crosslinked tetrapeptide (A2pm->D-ala), one uncrosslinked tetrapaptide) (middle of chain) => N-Acetyl-D-glucosamine(anhydrous)N-Acetylmuramyl-tetrapeptide + Two disacharide linked murein units, tetrapeptide corsslinked tetrapeptide (A2pm->D-ala) (middle of chain) in the periplasm. Murein lytic transglycosylase (murein4px4p4p) (periplasm), encoded by ECOR71_cds_0144 or ECOR71_cds_0328 or ECOR71_cds_0569 or ECOR71_cds_1454 or ECOR71_cds_2436 or ECOR71_cds_2675 or ECOR71_cds_3110 or ECOR71_cds_3952 or ECOR71_cds_4277.
- H2O + Two disacharide linked murein units, tetrapeptide corsslinked tetrapeptide (A2pm->D-ala) (middle of chain) => Two linked disacharide tetrapeptide murein units (uncrosslinked, middle of chain) in the periplasm. Murein D,D-endopeptidase (murein4px4p) (periplasm), encoded by ECOR71_cds_0650 or ECOR71_cds_0859 or ECOR71_cds_1507 or ECOR71_cds_1553 or ECOR71_cds_1985 or ECOR71_cds_2122 or ECOR71_cds_2899.
- Two linked disacharide tetrapeptide murein units (uncrosslinked, middle of chain) => 2 N-Acetyl-D-glucosamine(anhydrous)N-Acetylmuramyl-tetrapeptide in the periplasm. Murein lytic transglycosylase (murein4p4p) (periplasm), encoded by ECOR71_cds_0144 or ECOR71_cds_0328 or ECOR71_cds_0569 or ECOR71_cds_1454 or ECOR71_cds_2436 or ECOR71_cds_2675 or ECOR71_cds_3110 or ECOR71_cds_3952 or ECOR71_cds_4277.
- H2O + Two disacharide linked murein units, tripeptide crosslinked tripeptide (A2pm->A2pm) (middle of chain) => Two linked disacharide tripeptide murein units (uncrosslinked, middle of chain) in the periplasm. Murein L,D-endopeptidase (murein3px3p) (periplasm), encoded by ECOR71_cds_0271 or ECOR71_cds_0762 or ECOR71_cds_1387 or ECOR71_cds_2122 or ECOR71_cds_2480 or ECOR71_cds_2612 or ECOR71_cds_4054.
- Two linked disacharide tripeptide murein units (uncrosslinked, middle of chain) => 2 N-Acetyl-D-glucosamine(anhydrous)N-Acetylmuramyl-tripeptide in the periplasm. Murein lytic transglycosylase (murein3p3p) (periplasm), encoded by ECOR71_cds_0144 or ECOR71_cds_0328 or ECOR71_cds_0569 or ECOR71_cds_1454 or ECOR71_cds_2436 or ECOR71_cds_2675 or ECOR71_cds_3110 or ECOR71_cds_3952 or ECOR71_cds_4277.
- H2O + Two disacharide linked murein units, pentapeptide corsslinked tripeptide (A2pm->A2pm) (middle of chain) => Two linked disacharide pentapeptide and tripeptide murein units (uncrosslinked, middle of chain) in the periplasm. Murein L,D-endopeptidase (murein5px3p) (periplasm), encoded by ECOR71_cds_0271 or ECOR71_cds_0762 or ECOR71_cds_1387 or ECOR71_cds_2122 or ECOR71_cds_2480 or ECOR71_cds_2612 or ECOR71_cds_4054.